Organism: Capnocytophaga granulosa ATCC 51502
Category: Metabolite Pathway / Metabolic
Propagated by homology from SMP0002097

Description:
Spermidine metabolism starts with S-adenosyl-L-methionine reacting with a hydrogen ion through a adenosylmethionine decarboxylase resulting in the release of a carbon dioxide and a S-adenosyl 3-(methylthio)propylamine. The later compound in turn reacts with putrescine resulting in the release of a hydrogen ion, a spermidine and a S-methyl-5'-thioadenosine. S-methyl-5'-thioadenosine in turn reacts with a water molecule through a 5-methylthioadenosine nucleosidase resulting in the release of a adenine and a S-methyl-5-thio-D-ribose which in in turn is released into the environment.

Pathway: Spermidine Biosynthesis and Metabolism (SMP0501574)